ViNE (diCenzo-GC/ViNE_Reconstruction): ureide biosynthesis
Organism: an organism or community that the file does not name
6 reactions and 6 genes.

reaction | equation | compartment | EC | gene rule | PMID
IMP dehydrogenase | Leave_WATER[C] + Leave_NAD[C] + Leave_IMP[C] → Leave_PROTON[C] + Leave_NADH[C] + Leave_XANTHOSINE-5-PHOSPHATE[C] | C | - | Leave_MtrunA17Chr7g0253221 | -
IMP dehydrogenase | Root_WATER[C] + Root_NAD[C] + Root_IMP[C] → Root_PROTON[C] + Root_NADH[C] + Root_XANTHOSINE-5-PHOSPHATE[C] | C | - | Root_MtrunA17Chr7g0253221 | -
IMP dehydrogenase | NoduleI_WATER[C] + NoduleI_NAD[C] + NoduleI_IMP[C] → NoduleI_PROTON[C] + NoduleI_NADH[C] + NoduleI_XANTHOSINE-5-PHOSPHATE[C] | C | - | NoduleI_MtrunA17Chr7g0253221 | -
IMP dehydrogenase | NoduleIId_WATER[C] + NoduleIId_NAD[C] + NoduleIId_IMP[C] → NoduleIId_PROTON[C] + NoduleIId_NADH[C] + NoduleIId_XANTHOSINE-5-PHOSPHATE[C] | C | - | NoduleIId_MtrunA17Chr7g0253221 | -
IMP dehydrogenase | NoduleIIp_WATER[C] + NoduleIIp_NAD[C] + NoduleIIp_IMP[C] → NoduleIIp_PROTON[C] + NoduleIIp_NADH[C] + NoduleIIp_XANTHOSINE-5-PHOSPHATE[C] | C | - | NoduleIIp_MtrunA17Chr7g0253221 | -
IMP dehydrogenase | NoduleIZ_WATER[C] + NoduleIZ_NAD[C] + NoduleIZ_IMP[C] → NoduleIZ_PROTON[C] + NoduleIZ_NADH[C] + NoduleIZ_XANTHOSINE-5-PHOSPHATE[C] | C | - | NoduleIZ_MtrunA17Chr7g0253221 | -

Genes: Leave_MtrunA17Chr7g0253221, Root_MtrunA17Chr7g0253221, NoduleI_MtrunA17Chr7g0253221, NoduleIId_MtrunA17Chr7g0253221, NoduleIIp_MtrunA17Chr7g0253221, NoduleIZ_MtrunA17Chr7g0253221